One subsystem of irreversible_cochliobolus_maize_leaf_community (niazchebuet/mazie_CH), a genome-scale metabolic model of an organism or community that the file does not name: 93 reactions and 63 genes (part 3 of 3).
The model file names no subsystems; reactions are grouped by the subsystem or pathway that their identifiers have in BiGG, VMH, KEGG or MetaCyc, so a group may be only a fragment of its pathway.

reaction | equation | compartment | EC | gene rule | PMID
xanthoxin NAD+ oxidoreductase | NAD + Xanthoxin → Abscisic Aldehyde + NADH + H+ | q | - | GRMZM2G332976 | -
abscisic-aldehyde oxygen oxidoreductase | H2O + Oxygen + Abscisic Aldehyde → Abscisate + Hydrogen Peroxide | q | - | GRMZM2G002315 or GRMZM2G044469 or GRMZM2G002315 or GRMZM2G406830 or GRMZM2G002315 or GRMZM5G872934 or GRMZM2G002315 or GRMZM5G899851 or GRMZM2G002315 or GRMZM2G124175 or GRMZM2G002315 or GRMZM2G019799 or GRMZM2G002315 or GRMZM2G141535 or GRMZM2G002315 or GRMZM2G141473 or GRMZM2G044469 or GRMZM2G406830 or GRMZM2G044469 or GRMZM5G872934 or GRMZM2G044469 or GRMZM5G899851 or GRMZM2G044469 or GRMZM2G124175 or GRMZM2G044469 or GRMZM2G019799 or GRMZM2G044469 or GRMZM2G141535 or GRMZM2G044469 or GRMZM2G141473 or GRMZM2G406830 or GRMZM5G872934 or GRMZM2G406830 or GRMZM5G899851 or GRMZM2G406830 or GRMZM2G124175 or GRMZM2G406830 or GRMZM2G019799 or GRMZM2G406830 or GRMZM2G141535 or GRMZM2G406830 or GRMZM2G141473 or GRMZM5G872934 or GRMZM5G899851 or GRMZM5G872934 or GRMZM2G124175 or GRMZM5G872934 or GRMZM2G019799 or GRMZM5G872934 or GRMZM2G141535 or GRMZM5G872934 or GRMZM2G141473 or GRMZM5G899851 or GRMZM2G124175 or GRMZM5G899851 or GRMZM2G019799 or GRMZM5G899851 or GRMZM2G141535 or GRMZM5G899851 or GRMZM2G141473 or GRMZM2G124175 or GRMZM2G019799 or GRMZM2G124175 or GRMZM2G141535 or GRMZM2G124175 or GRMZM2G141473 or GRMZM2G019799 or GRMZM2G141535 or GRMZM2G019799 or GRMZM2G141473 or GRMZM2G141535 or GRMZM2G141473 | -
(rev) | Violaxanthin + H2O + NAD → NADH + H+ + Oxygen + Antheraxanthin | q | - | GRMZM5G848550 or GRMZM2G127139 | -
zeaxanthin,NAD(P)H:oxygen oxidoreductase | H+ + NADPH + Oxygen + Antheraxanthin → H2O + NADP + Violaxanthin | q | - | GRMZM5G848550 or GRMZM2G127139 | -
(fwd) | NADH + H+ + Oxygen + Antheraxanthin → Violaxanthin + H2O + NAD | q | - | GRMZM5G848550 or GRMZM2G127139 | -
zeaxanthin,NADPH oxygen oxidoreductase | H+ + NADPH + Oxygen + Zeaxanthin → H2O + NADP + Antheraxanthin | q | - | GRMZM5G848550 or GRMZM2G127139 | -
carotenoid beta-end group lyase (decyclizing) | All-Trans-Neurosporene → Beta-Zeacarotene | q | - | GRMZM2G062151 or AC209987.4_FG002 or GRMZM2G062151 or GRMZM2G075161 or GRMZM2G062151 or GRMZM2G159353 or GRMZM2G062151 or GRMZM2G470442 or GRMZM2G062151 or GRMZM2G143235 or GRMZM2G062151 or GRMZM2G103773 or GRMZM2G062151 or GRMZM2G140915 or GRMZM2G062151 or GRMZM2G058925 or GRMZM2G062151 or GRMZM2G015542 or GRMZM2G062151 or GRMZM2G013956 or GRMZM2G062151 or GRMZM2G431288 or GRMZM2G062151 or GRMZM2G013357 or GRMZM2G062151 or GRMZM2G057086 or GRMZM2G062151 or GRMZM2G012391 or GRMZM2G062151 or GRMZM2G167986 or GRMZM2G062151 or GRMZM2G013082 or GRMZM2G062151 or GRMZM2G070109 or GRMZM2G062151 or GRMZM2G350020 or GRMZM2G062151 or AC205536.3_FG003 or GRMZM2G062151 or GRMZM2G004161 or GRMZM2G062151 or GRMZM2G078373 or GRMZM2G062151 or AC210173.4_FG005 or GRMZM2G062151 or GRMZM2G012966 or AC209987.4_FG002 or GRMZM2G075161 or AC209987.4_FG002 or GRMZM2G159353 or AC209987.4_FG002 or GRMZM2G470442 or AC209987.4_FG002 or GRMZM2G143235 or AC209987.4_FG002 or GRMZM2G103773 or AC209987.4_FG002 or GRMZM2G140915 or AC209987.4_FG002 or GRMZM2G058925 or AC209987.4_FG002 or GRMZM2G015542 or AC209987.4_FG002 or GRMZM2G013956 or AC209987.4_FG002 or GRMZM2G431288 or AC209987.4_FG002 or GRMZM2G013357 or AC209987.4_FG002 or GRMZM2G057086 or AC209987.4_FG002 or GRMZM2G012391 or AC209987.4_FG002 or GRMZM2G167986 or AC209987.4_FG002 or GRMZM2G013082 or AC209987.4_FG002 or GRMZM2G070109 or AC209987.4_FG002 or GRMZM2G350020 or AC209987.4_FG002 or AC205536.3_FG003 or AC209987.4_FG002 or GRMZM2G004161 or AC209987.4_FG002 or GRMZM2G078373 or AC209987.4_FG002 or AC210173.4_FG005 or AC209987.4_FG002 or GRMZM2G012966 or GRMZM2G075161 or GRMZM2G159353 or GRMZM2G075161 or GRMZM2G470442 or GRMZM2G075161 or GRMZM2G143235 or GRMZM2G075161 or GRMZM2G103773 or GRMZM2G075161 or GRMZM2G140915 or GRMZM2G075161 or GRMZM2G058925 or GRMZM2G075161 or GRMZM2G015542 or GRMZM2G075161 or GRMZM2G013956 or GRMZM2G075161 or GRMZM2G431288 or GRMZM2G075161 or GRMZM2G013357 or GRMZM2G075161 or GRMZM2G057086 or GRMZM2G075161 or GRMZM2G012391 or GRMZM2G075161 or GRMZM2G167986 or GRMZM2G075161 or GRMZM2G013082 or GRMZM2G075161 or GRMZM2G070109 or GRMZM2G075161 or GRMZM2G350020 or GRMZM2G075161 or AC205536.3_FG003 or GRMZM2G075161 or GRMZM2G004161 or GRMZM2G075161 or GRMZM2G078373 or GRMZM2G075161 or AC210173.4_FG005 or GRMZM2G075161 or GRMZM2G012966 or GRMZM2G159353 or GRMZM2G470442 or GRMZM2G159353 or GRMZM2G143235 or GRMZM2G159353 or GRMZM2G103773 or GRMZM2G159353 or GRMZM2G140915 or GRMZM2G159353 or GRMZM2G058925 or GRMZM2G159353 or GRMZM2G015542 or GRMZM2G159353 or GRMZM2G013956 or GRMZM2G159353 or GRMZM2G431288 or GRMZM2G159353 or GRMZM2G013357 or GRMZM2G159353 or GRMZM2G057086 or GRMZM2G159353 or GRMZM2G012391 or GRMZM2G159353 or GRMZM2G167986 or GRMZM2G159353 or GRMZM2G013082 or GRMZM2G159353 or GRMZM2G070109 or GRMZM2G159353 or GRMZM2G350020 or GRMZM2G159353 or AC205536.3_FG003 or GRMZM2G159353 or GRMZM2G004161 or GRMZM2G159353 or GRMZM2G078373 or GRMZM2G159353 or AC210173.4_FG005 or GRMZM2G159353 or GRMZM2G012966 or GRMZM2G470442 or GRMZM2G143235 or GRMZM2G470442 or GRMZM2G103773 or GRMZM2G470442 or GRMZM2G140915 or GRMZM2G470442 or GRMZM2G058925 or GRMZM2G470442 or GRMZM2G015542 or GRMZM2G470442 or GRMZM2G013956 or GRMZM2G470442 or GRMZM2G431288 or GRMZM2G470442 or GRMZM2G013357 or GRMZM2G470442 or GRMZM2G057086 or GRMZM2G470442 or GRMZM2G012391 or GRMZM2G470442 or GRMZM2G167986 or GRMZM2G470442 or GRMZM2G013082 or GRMZM2G470442 or GRMZM2G070109 or GRMZM2G470442 or GRMZM2G350020 or GRMZM2G470442 or AC205536.3_FG003 or GRMZM2G470442 or GRMZM2G004161 or GRMZM2G470442 or GRMZM2G078373 or GRMZM2G470442 or AC210173.4_FG005 or GRMZM2G470442 or GRMZM2G012966 or GRMZM2G143235 or GRMZM2G103773 or GRMZM2G143235 or GRMZM2G140915 or GRMZM2G143235 or GRMZM2G058925 or GRMZM2G143235 or GRMZM2G015542 or GRMZM2G143235 or GRMZM2G013956 or GRMZM2G143235 or GRMZM2G431288 or GRMZM2G143235 or GRMZM2G013357 or GRMZM2G143235 or GRMZM2G057086 or GRMZM2G143235 or GRMZM2G012391 or GRMZM2G143235 or GRMZM2G167986 or GRMZM2G143235 or GRMZM2G013082 or GRMZM2G143235 or GRMZM2G070109 or GRMZM2G143235 or GRMZM2G350020 or GRMZM2G143235 or AC205536.3_FG003 or GRMZM2G143235 or GRMZM2G004161 or GRMZM2G143235 or GRMZM2G078373 or GRMZM2G143235 or AC210173.4_FG005 or GRMZM2G143235 or GRMZM2G012966 or GRMZM2G103773 or GRMZM2G140915 or GRMZM2G103773 or GRMZM2G058925 or GRMZM2G103773 or GRMZM2G015542 or GRMZM2G103773 or GRMZM2G013956 or GRMZM2G103773 or GRMZM2G431288 or GRMZM2G103773 or GRMZM2G013357 or GRMZM2G103773 or GRMZM2G057086 or GRMZM2G103773 or GRMZM2G012391 or GRMZM2G103773 or GRMZM2G167986 or GRMZM2G103773 or GRMZM2G013082 or GRMZM2G103773 or GRMZM2G070109 or GRMZM2G103773 or GRMZM2G350020 or GRMZM2G103773 or AC205536.3_FG003 or GRMZM2G103773 or GRMZM2G004161 or GRMZM2G103773 or GRMZM2G078373 or GRMZM2G103773 or AC210173.4_FG005 or GRMZM2G103773 or GRMZM2G012966 or GRMZM2G140915 or GRMZM2G058925 or GRMZM2G140915 or GRMZM2G015542 or GRMZM2G140915 or GRMZM2G013956 or GRMZM2G140915 or GRMZM2G431288 or GRMZM2G140915 or GRMZM2G013357 or GRMZM2G140915 or GRMZM2G057086 or GRMZM2G140915 or GRMZM2G012391 or GRMZM2G140915 or GRMZM2G167986 or GRMZM2G140915 or GRMZM2G013082 or GRMZM2G140915 or GRMZM2G070109 or GRMZM2G140915 or GRMZM2G350020 or GRMZM2G140915 or AC205536.3_FG003 or GRMZM2G140915 or GRMZM2G004161 or GRMZM2G140915 or GRMZM2G078373 or GRMZM2G140915 or AC210173.4_FG005 or GRMZM2G140915 or GRMZM2G012966 or GRMZM2G058925 or GRMZM2G015542 or GRMZM2G058925 or GRMZM2G013956 or GRMZM2G058925 or GRMZM2G431288 or GRMZM2G058925 or GRMZM2G013357 or GRMZM2G058925 or GRMZM2G057086 or GRMZM2G058925 or GRMZM2G012391 or GRMZM2G058925 or GRMZM2G167986 or GRMZM2G058925 or GRMZM2G013082 or GRMZM2G058925 or GRMZM2G070109 or GRMZM2G058925 or GRMZM2G350020 or GRMZM2G058925 or AC205536.3_FG003 or GRMZM2G058925 or GRMZM2G004161 or GRMZM2G058925 or GRMZM2G078373 or GRMZM2G058925 or AC210173.4_FG005 or GRMZM2G058925 or GRMZM2G012966 or GRMZM2G015542 or GRMZM2G013956 or GRMZM2G015542 or GRMZM2G431288 or GRMZM2G015542 or GRMZM2G013357 or GRMZM2G015542 or GRMZM2G057086 or GRMZM2G015542 or GRMZM2G012391 or GRMZM2G015542 or GRMZM2G167986 or GRMZM2G015542 or GRMZM2G013082 or GRMZM2G015542 or GRMZM2G070109 or GRMZM2G015542 or GRMZM2G350020 or GRMZM2G015542 or AC205536.3_FG003 or GRMZM2G015542 or GRMZM2G004161 or GRMZM2G015542 or GRMZM2G078373 or GRMZM2G015542 or AC210173.4_FG005 or GRMZM2G015542 or GRMZM2G012966 or GRMZM2G013956 or GRMZM2G431288 or GRMZM2G013956 or GRMZM2G013357 or GRMZM2G013956 or GRMZM2G057086 or GRMZM2G013956 or GRMZM2G012391 or GRMZM2G013956 or GRMZM2G167986 or GRMZM2G013956 or GRMZM2G013082 or GRMZM2G013956 or GRMZM2G070109 or GRMZM2G013956 or GRMZM2G350020 or GRMZM2G013956 or AC205536.3_FG003 or GRMZM2G013956 or GRMZM2G004161 or GRMZM2G013956 or GRMZM2G078373 or GRMZM2G013956 or AC210173.4_FG005 or GRMZM2G013956 or GRMZM2G012966 or GRMZM2G431288 or GRMZM2G013357 or GRMZM2G431288 or GRMZM2G057086 or GRMZM2G431288 or GRMZM2G012391 or GRMZM2G431288 or GRMZM2G167986 or GRMZM2G431288 or GRMZM2G013082 or GRMZM2G431288 or GRMZM2G070109 or GRMZM2G431288 or GRMZM2G350020 or GRMZM2G431288 or AC205536.3_FG003 or GRMZM2G431288 or GRMZM2G004161 or GRMZM2G431288 or GRMZM2G078373 or GRMZM2G431288 or AC210173.4_FG005 or GRMZM2G431288 or GRMZM2G012966 or GRMZM2G013357 or GRMZM2G057086 or GRMZM2G013357 or GRMZM2G012391 or GRMZM2G013357 or GRMZM2G167986 or GRMZM2G013357 or GRMZM2G013082 or GRMZM2G013357 or GRMZM2G070109 or GRMZM2G013357 or GRMZM2G350020 or GRMZM2G013357 or AC205536.3_FG003 or GRMZM2G013357 or GRMZM2G004161 or GRMZM2G013357 or GRMZM2G078373 or GRMZM2G013357 or AC210173.4_FG005 or GRMZM2G013357 or GRMZM2G012966 or GRMZM2G057086 or GRMZM2G012391 or GRMZM2G057086 or GRMZM2G167986 or GRMZM2G057086 or GRMZM2G013082 or GRMZM2G057086 or GRMZM2G070109 or GRMZM2G057086 or GRMZM2G350020 or GRMZM2G057086 or AC205536.3_FG003 or GRMZM2G057086 or GRMZM2G004161 or GRMZM2G057086 or GRMZM2G078373 or GRMZM2G057086 or AC210173.4_FG005 or GRMZM2G057086 or GRMZM2G012966 or GRMZM2G012391 or GRMZM2G167986 or GRMZM2G012391 or GRMZM2G013082 or GRMZM2G012391 or GRMZM2G070109 or GRMZM2G012391 or GRMZM2G350020 or GRMZM2G012391 or AC205536.3_FG003 or GRMZM2G012391 or GRMZM2G004161 or GRMZM2G012391 or GRMZM2G078373 or GRMZM2G012391 or AC210173.4_FG005 or GRMZM2G012391 or GRMZM2G012966 or GRMZM2G167986 or GRMZM2G013082 or GRMZM2G167986 or GRMZM2G070109 or GRMZM2G167986 or GRMZM2G350020 or GRMZM2G167986 or AC205536.3_FG003 or GRMZM2G167986 or GRMZM2G004161 or GRMZM2G167986 or GRMZM2G078373 or GRMZM2G167986 or AC210173.4_FG005 or GRMZM2G167986 or GRMZM2G012966 or GRMZM2G013082 or GRMZM2G070109 or GRMZM2G013082 or GRMZM2G350020 or GRMZM2G013082 or AC205536.3_FG003 or GRMZM2G013082 or GRMZM2G004161 or GRMZM2G013082 or GRMZM2G078373 or GRMZM2G013082 or AC210173.4_FG005 or GRMZM2G013082 or GRMZM2G012966 or GRMZM2G070109 or GRMZM2G350020 or GRMZM2G070109 or AC205536.3_FG003 or GRMZM2G070109 or GRMZM2G004161 or GRMZM2G070109 or GRMZM2G078373 or GRMZM2G070109 or AC210173.4_FG005 or GRMZM2G070109 or GRMZM2G012966 or GRMZM2G350020 or AC205536.3_FG003 or GRMZM2G350020 or GRMZM2G004161 or GRMZM2G350020 or GRMZM2G078373 or GRMZM2G350020 or AC210173.4_FG005 or GRMZM2G350020 or GRMZM2G012966 or AC205536.3_FG003 or GRMZM2G004161 or AC205536.3_FG003 or GRMZM2G078373 or AC205536.3_FG003 or AC210173.4_FG005 or AC205536.3_FG003 or GRMZM2G012966 or GRMZM2G004161 or GRMZM2G078373 or GRMZM2G004161 or AC210173.4_FG005 or GRMZM2G004161 or GRMZM2G012966 or GRMZM2G078373 or AC210173.4_FG005 or GRMZM2G078373 or GRMZM2G012966 or AC210173.4_FG005 or GRMZM2G012966 | -
carotenoid beta-end group lyase (decyclizing) | Lycopene → Gamma-Carotene | q | - | GRMZM2G062151 or AC209987.4_FG002 or GRMZM2G062151 or GRMZM2G075161 or GRMZM2G062151 or GRMZM2G159353 or GRMZM2G062151 or GRMZM2G470442 or GRMZM2G062151 or GRMZM2G143235 or GRMZM2G062151 or GRMZM2G103773 or GRMZM2G062151 or GRMZM2G140915 or GRMZM2G062151 or GRMZM2G058925 or GRMZM2G062151 or GRMZM2G015542 or GRMZM2G062151 or GRMZM2G013956 or GRMZM2G062151 or GRMZM2G431288 or GRMZM2G062151 or GRMZM2G013357 or GRMZM2G062151 or GRMZM2G057086 or GRMZM2G062151 or GRMZM2G012391 or GRMZM2G062151 or GRMZM2G167986 or GRMZM2G062151 or GRMZM2G013082 or GRMZM2G062151 or GRMZM2G070109 or GRMZM2G062151 or GRMZM2G350020 or GRMZM2G062151 or AC205536.3_FG003 or GRMZM2G062151 or GRMZM2G004161 or GRMZM2G062151 or GRMZM2G078373 or GRMZM2G062151 or AC210173.4_FG005 or GRMZM2G062151 or GRMZM2G012966 or AC209987.4_FG002 or GRMZM2G075161 or AC209987.4_FG002 or GRMZM2G159353 or AC209987.4_FG002 or GRMZM2G470442 or AC209987.4_FG002 or GRMZM2G143235 or AC209987.4_FG002 or GRMZM2G103773 or AC209987.4_FG002 or GRMZM2G140915 or AC209987.4_FG002 or GRMZM2G058925 or AC209987.4_FG002 or GRMZM2G015542 or AC209987.4_FG002 or GRMZM2G013956 or AC209987.4_FG002 or GRMZM2G431288 or AC209987.4_FG002 or GRMZM2G013357 or AC209987.4_FG002 or GRMZM2G057086 or AC209987.4_FG002 or GRMZM2G012391 or AC209987.4_FG002 or GRMZM2G167986 or AC209987.4_FG002 or GRMZM2G013082 or AC209987.4_FG002 or GRMZM2G070109 or AC209987.4_FG002 or GRMZM2G350020 or AC209987.4_FG002 or AC205536.3_FG003 or AC209987.4_FG002 or GRMZM2G004161 or AC209987.4_FG002 or GRMZM2G078373 or AC209987.4_FG002 or AC210173.4_FG005 or AC209987.4_FG002 or GRMZM2G012966 or GRMZM2G075161 or GRMZM2G159353 or GRMZM2G075161 or GRMZM2G470442 or GRMZM2G075161 or GRMZM2G143235 or GRMZM2G075161 or GRMZM2G103773 or GRMZM2G075161 or GRMZM2G140915 or GRMZM2G075161 or GRMZM2G058925 or GRMZM2G075161 or GRMZM2G015542 or GRMZM2G075161 or GRMZM2G013956 or GRMZM2G075161 or GRMZM2G431288 or GRMZM2G075161 or GRMZM2G013357 or GRMZM2G075161 or GRMZM2G057086 or GRMZM2G075161 or GRMZM2G012391 or GRMZM2G075161 or GRMZM2G167986 or GRMZM2G075161 or GRMZM2G013082 or GRMZM2G075161 or GRMZM2G070109 or GRMZM2G075161 or GRMZM2G350020 or GRMZM2G075161 or AC205536.3_FG003 or GRMZM2G075161 or GRMZM2G004161 or GRMZM2G075161 or GRMZM2G078373 or GRMZM2G075161 or AC210173.4_FG005 or GRMZM2G075161 or GRMZM2G012966 or GRMZM2G159353 or GRMZM2G470442 or GRMZM2G159353 or GRMZM2G143235 or GRMZM2G159353 or GRMZM2G103773 or GRMZM2G159353 or GRMZM2G140915 or GRMZM2G159353 or GRMZM2G058925 or GRMZM2G159353 or GRMZM2G015542 or GRMZM2G159353 or GRMZM2G013956 or GRMZM2G159353 or GRMZM2G431288 or GRMZM2G159353 or GRMZM2G013357 or GRMZM2G159353 or GRMZM2G057086 or GRMZM2G159353 or GRMZM2G012391 or GRMZM2G159353 or GRMZM2G167986 or GRMZM2G159353 or GRMZM2G013082 or GRMZM2G159353 or GRMZM2G070109 or GRMZM2G159353 or GRMZM2G350020 or GRMZM2G159353 or AC205536.3_FG003 or GRMZM2G159353 or GRMZM2G004161 or GRMZM2G159353 or GRMZM2G078373 or GRMZM2G159353 or AC210173.4_FG005 or GRMZM2G159353 or GRMZM2G012966 or GRMZM2G470442 or GRMZM2G143235 or GRMZM2G470442 or GRMZM2G103773 or GRMZM2G470442 or GRMZM2G140915 or GRMZM2G470442 or GRMZM2G058925 or GRMZM2G470442 or GRMZM2G015542 or GRMZM2G470442 or GRMZM2G013956 or GRMZM2G470442 or GRMZM2G431288 or GRMZM2G470442 or GRMZM2G013357 or GRMZM2G470442 or GRMZM2G057086 or GRMZM2G470442 or GRMZM2G012391 or GRMZM2G470442 or GRMZM2G167986 or GRMZM2G470442 or GRMZM2G013082 or GRMZM2G470442 or GRMZM2G070109 or GRMZM2G470442 or GRMZM2G350020 or GRMZM2G470442 or AC205536.3_FG003 or GRMZM2G470442 or GRMZM2G004161 or GRMZM2G470442 or GRMZM2G078373 or GRMZM2G470442 or AC210173.4_FG005 or GRMZM2G470442 or GRMZM2G012966 or GRMZM2G143235 or GRMZM2G103773 or GRMZM2G143235 or GRMZM2G140915 or GRMZM2G143235 or GRMZM2G058925 or GRMZM2G143235 or GRMZM2G015542 or GRMZM2G143235 or GRMZM2G013956 or GRMZM2G143235 or GRMZM2G431288 or GRMZM2G143235 or GRMZM2G013357 or GRMZM2G143235 or GRMZM2G057086 or GRMZM2G143235 or GRMZM2G012391 or GRMZM2G143235 or GRMZM2G167986 or GRMZM2G143235 or GRMZM2G013082 or GRMZM2G143235 or GRMZM2G070109 or GRMZM2G143235 or GRMZM2G350020 or GRMZM2G143235 or AC205536.3_FG003 or GRMZM2G143235 or GRMZM2G004161 or GRMZM2G143235 or GRMZM2G078373 or GRMZM2G143235 or AC210173.4_FG005 or GRMZM2G143235 or GRMZM2G012966 or GRMZM2G103773 or GRMZM2G140915 or GRMZM2G103773 or GRMZM2G058925 or GRMZM2G103773 or GRMZM2G015542 or GRMZM2G103773 or GRMZM2G013956 or GRMZM2G103773 or GRMZM2G431288 or GRMZM2G103773 or GRMZM2G013357 or GRMZM2G103773 or GRMZM2G057086 or GRMZM2G103773 or GRMZM2G012391 or GRMZM2G103773 or GRMZM2G167986 or GRMZM2G103773 or GRMZM2G013082 or GRMZM2G103773 or GRMZM2G070109 or GRMZM2G103773 or GRMZM2G350020 or GRMZM2G103773 or AC205536.3_FG003 or GRMZM2G103773 or GRMZM2G004161 or GRMZM2G103773 or GRMZM2G078373 or GRMZM2G103773 or AC210173.4_FG005 or GRMZM2G103773 or GRMZM2G012966 or GRMZM2G140915 or GRMZM2G058925 or GRMZM2G140915 or GRMZM2G015542 or GRMZM2G140915 or GRMZM2G013956 or GRMZM2G140915 or GRMZM2G431288 or GRMZM2G140915 or GRMZM2G013357 or GRMZM2G140915 or GRMZM2G057086 or GRMZM2G140915 or GRMZM2G012391 or GRMZM2G140915 or GRMZM2G167986 or GRMZM2G140915 or GRMZM2G013082 or GRMZM2G140915 or GRMZM2G070109 or GRMZM2G140915 or GRMZM2G350020 or GRMZM2G140915 or AC205536.3_FG003 or GRMZM2G140915 or GRMZM2G004161 or GRMZM2G140915 or GRMZM2G078373 or GRMZM2G140915 or AC210173.4_FG005 or GRMZM2G140915 or GRMZM2G012966 or GRMZM2G058925 or GRMZM2G015542 or GRMZM2G058925 or GRMZM2G013956 or GRMZM2G058925 or GRMZM2G431288 or GRMZM2G058925 or GRMZM2G013357 or GRMZM2G058925 or GRMZM2G057086 or GRMZM2G058925 or GRMZM2G012391 or GRMZM2G058925 or GRMZM2G167986 or GRMZM2G058925 or GRMZM2G013082 or GRMZM2G058925 or GRMZM2G070109 or GRMZM2G058925 or GRMZM2G350020 or GRMZM2G058925 or AC205536.3_FG003 or GRMZM2G058925 or GRMZM2G004161 or GRMZM2G058925 or GRMZM2G078373 or GRMZM2G058925 or AC210173.4_FG005 or GRMZM2G058925 or GRMZM2G012966 or GRMZM2G015542 or GRMZM2G013956 or GRMZM2G015542 or GRMZM2G431288 or GRMZM2G015542 or GRMZM2G013357 or GRMZM2G015542 or GRMZM2G057086 or GRMZM2G015542 or GRMZM2G012391 or GRMZM2G015542 or GRMZM2G167986 or GRMZM2G015542 or GRMZM2G013082 or GRMZM2G015542 or GRMZM2G070109 or GRMZM2G015542 or GRMZM2G350020 or GRMZM2G015542 or AC205536.3_FG003 or GRMZM2G015542 or GRMZM2G004161 or GRMZM2G015542 or GRMZM2G078373 or GRMZM2G015542 or AC210173.4_FG005 or GRMZM2G015542 or GRMZM2G012966 or GRMZM2G013956 or GRMZM2G431288 or GRMZM2G013956 or GRMZM2G013357 or GRMZM2G013956 or GRMZM2G057086 or GRMZM2G013956 or GRMZM2G012391 or GRMZM2G013956 or GRMZM2G167986 or GRMZM2G013956 or GRMZM2G013082 or GRMZM2G013956 or GRMZM2G070109 or GRMZM2G013956 or GRMZM2G350020 or GRMZM2G013956 or AC205536.3_FG003 or GRMZM2G013956 or GRMZM2G004161 or GRMZM2G013956 or GRMZM2G078373 or GRMZM2G013956 or AC210173.4_FG005 or GRMZM2G013956 or GRMZM2G012966 or GRMZM2G431288 or GRMZM2G013357 or GRMZM2G431288 or GRMZM2G057086 or GRMZM2G431288 or GRMZM2G012391 or GRMZM2G431288 or GRMZM2G167986 or GRMZM2G431288 or GRMZM2G013082 or GRMZM2G431288 or GRMZM2G070109 or GRMZM2G431288 or GRMZM2G350020 or GRMZM2G431288 or AC205536.3_FG003 or GRMZM2G431288 or GRMZM2G004161 or GRMZM2G431288 or GRMZM2G078373 or GRMZM2G431288 or AC210173.4_FG005 or GRMZM2G431288 or GRMZM2G012966 or GRMZM2G013357 or GRMZM2G057086 or GRMZM2G013357 or GRMZM2G012391 or GRMZM2G013357 or GRMZM2G167986 or GRMZM2G013357 or GRMZM2G013082 or GRMZM2G013357 or GRMZM2G070109 or GRMZM2G013357 or GRMZM2G350020 or GRMZM2G013357 or AC205536.3_FG003 or GRMZM2G013357 or GRMZM2G004161 or GRMZM2G013357 or GRMZM2G078373 or GRMZM2G013357 or AC210173.4_FG005 or GRMZM2G013357 or GRMZM2G012966 or GRMZM2G057086 or GRMZM2G012391 or GRMZM2G057086 or GRMZM2G167986 or GRMZM2G057086 or GRMZM2G013082 or GRMZM2G057086 or GRMZM2G070109 or GRMZM2G057086 or GRMZM2G350020 or GRMZM2G057086 or AC205536.3_FG003 or GRMZM2G057086 or GRMZM2G004161 or GRMZM2G057086 or GRMZM2G078373 or GRMZM2G057086 or AC210173.4_FG005 or GRMZM2G057086 or GRMZM2G012966 or GRMZM2G012391 or GRMZM2G167986 or GRMZM2G012391 or GRMZM2G013082 or GRMZM2G012391 or GRMZM2G070109 or GRMZM2G012391 or GRMZM2G350020 or GRMZM2G012391 or AC205536.3_FG003 or GRMZM2G012391 or GRMZM2G004161 or GRMZM2G012391 or GRMZM2G078373 or GRMZM2G012391 or AC210173.4_FG005 or GRMZM2G012391 or GRMZM2G012966 or GRMZM2G167986 or GRMZM2G013082 or GRMZM2G167986 or GRMZM2G070109 or GRMZM2G167986 or GRMZM2G350020 or GRMZM2G167986 or AC205536.3_FG003 or GRMZM2G167986 or GRMZM2G004161 or GRMZM2G167986 or GRMZM2G078373 or GRMZM2G167986 or AC210173.4_FG005 or GRMZM2G167986 or GRMZM2G012966 or GRMZM2G013082 or GRMZM2G070109 or GRMZM2G013082 or GRMZM2G350020 or GRMZM2G013082 or AC205536.3_FG003 or GRMZM2G013082 or GRMZM2G004161 or GRMZM2G013082 or GRMZM2G078373 or GRMZM2G013082 or AC210173.4_FG005 or GRMZM2G013082 or GRMZM2G012966 or GRMZM2G070109 or GRMZM2G350020 or GRMZM2G070109 or AC205536.3_FG003 or GRMZM2G070109 or GRMZM2G004161 or GRMZM2G070109 or GRMZM2G078373 or GRMZM2G070109 or AC210173.4_FG005 or GRMZM2G070109 or GRMZM2G012966 or GRMZM2G350020 or AC205536.3_FG003 or GRMZM2G350020 or GRMZM2G004161 or GRMZM2G350020 or GRMZM2G078373 or GRMZM2G350020 or AC210173.4_FG005 or GRMZM2G350020 or GRMZM2G012966 or AC205536.3_FG003 or GRMZM2G004161 or AC205536.3_FG003 or GRMZM2G078373 or AC205536.3_FG003 or AC210173.4_FG005 or AC205536.3_FG003 or GRMZM2G012966 or GRMZM2G004161 or GRMZM2G078373 or GRMZM2G004161 or AC210173.4_FG005 or GRMZM2G004161 or GRMZM2G012966 or GRMZM2G078373 or AC210173.4_FG005 or GRMZM2G078373 or GRMZM2G012966 or AC210173.4_FG005 or GRMZM2G012966 or GRMZM5G849107 | -
carotenoid beta-end group lyase (decyclizing) | Delta-Carotene → Alpha-Carotene | q | - | GRMZM2G062151 or AC209987.4_FG002 or GRMZM2G062151 or GRMZM2G075161 or GRMZM2G062151 or GRMZM2G159353 or GRMZM2G062151 or GRMZM2G470442 or GRMZM2G062151 or GRMZM2G143235 or GRMZM2G062151 or GRMZM2G103773 or GRMZM2G062151 or GRMZM2G140915 or GRMZM2G062151 or GRMZM2G058925 or GRMZM2G062151 or GRMZM2G015542 or GRMZM2G062151 or GRMZM2G013956 or GRMZM2G062151 or GRMZM2G431288 or GRMZM2G062151 or GRMZM2G013357 or GRMZM2G062151 or GRMZM2G057086 or GRMZM2G062151 or GRMZM2G012391 or GRMZM2G062151 or GRMZM2G167986 or GRMZM2G062151 or GRMZM2G013082 or GRMZM2G062151 or GRMZM2G070109 or GRMZM2G062151 or GRMZM2G350020 or GRMZM2G062151 or AC205536.3_FG003 or GRMZM2G062151 or GRMZM2G004161 or GRMZM2G062151 or GRMZM2G078373 or GRMZM2G062151 or AC210173.4_FG005 or GRMZM2G062151 or GRMZM2G012966 or AC209987.4_FG002 or GRMZM2G075161 or AC209987.4_FG002 or GRMZM2G159353 or AC209987.4_FG002 or GRMZM2G470442 or AC209987.4_FG002 or GRMZM2G143235 or AC209987.4_FG002 or GRMZM2G103773 or AC209987.4_FG002 or GRMZM2G140915 or AC209987.4_FG002 or GRMZM2G058925 or AC209987.4_FG002 or GRMZM2G015542 or AC209987.4_FG002 or GRMZM2G013956 or AC209987.4_FG002 or GRMZM2G431288 or AC209987.4_FG002 or GRMZM2G013357 or AC209987.4_FG002 or GRMZM2G057086 or AC209987.4_FG002 or GRMZM2G012391 or AC209987.4_FG002 or GRMZM2G167986 or AC209987.4_FG002 or GRMZM2G013082 or AC209987.4_FG002 or GRMZM2G070109 or AC209987.4_FG002 or GRMZM2G350020 or AC209987.4_FG002 or AC205536.3_FG003 or AC209987.4_FG002 or GRMZM2G004161 or AC209987.4_FG002 or GRMZM2G078373 or AC209987.4_FG002 or AC210173.4_FG005 or AC209987.4_FG002 or GRMZM2G012966 or GRMZM2G075161 or GRMZM2G159353 or GRMZM2G075161 or GRMZM2G470442 or GRMZM2G075161 or GRMZM2G143235 or GRMZM2G075161 or GRMZM2G103773 or GRMZM2G075161 or GRMZM2G140915 or GRMZM2G075161 or GRMZM2G058925 or GRMZM2G075161 or GRMZM2G015542 or GRMZM2G075161 or GRMZM2G013956 or GRMZM2G075161 or GRMZM2G431288 or GRMZM2G075161 or GRMZM2G013357 or GRMZM2G075161 or GRMZM2G057086 or GRMZM2G075161 or GRMZM2G012391 or GRMZM2G075161 or GRMZM2G167986 or GRMZM2G075161 or GRMZM2G013082 or GRMZM2G075161 or GRMZM2G070109 or GRMZM2G075161 or GRMZM2G350020 or GRMZM2G075161 or AC205536.3_FG003 or GRMZM2G075161 or GRMZM2G004161 or GRMZM2G075161 or GRMZM2G078373 or GRMZM2G075161 or AC210173.4_FG005 or GRMZM2G075161 or GRMZM2G012966 or GRMZM2G159353 or GRMZM2G470442 or GRMZM2G159353 or GRMZM2G143235 or GRMZM2G159353 or GRMZM2G103773 or GRMZM2G159353 or GRMZM2G140915 or GRMZM2G159353 or GRMZM2G058925 or GRMZM2G159353 or GRMZM2G015542 or GRMZM2G159353 or GRMZM2G013956 or GRMZM2G159353 or GRMZM2G431288 or GRMZM2G159353 or GRMZM2G013357 or GRMZM2G159353 or GRMZM2G057086 or GRMZM2G159353 or GRMZM2G012391 or GRMZM2G159353 or GRMZM2G167986 or GRMZM2G159353 or GRMZM2G013082 or GRMZM2G159353 or GRMZM2G070109 or GRMZM2G159353 or GRMZM2G350020 or GRMZM2G159353 or AC205536.3_FG003 or GRMZM2G159353 or GRMZM2G004161 or GRMZM2G159353 or GRMZM2G078373 or GRMZM2G159353 or AC210173.4_FG005 or GRMZM2G159353 or GRMZM2G012966 or GRMZM2G470442 or GRMZM2G143235 or GRMZM2G470442 or GRMZM2G103773 or GRMZM2G470442 or GRMZM2G140915 or GRMZM2G470442 or GRMZM2G058925 or GRMZM2G470442 or GRMZM2G015542 or GRMZM2G470442 or GRMZM2G013956 or GRMZM2G470442 or GRMZM2G431288 or GRMZM2G470442 or GRMZM2G013357 or GRMZM2G470442 or GRMZM2G057086 or GRMZM2G470442 or GRMZM2G012391 or GRMZM2G470442 or GRMZM2G167986 or GRMZM2G470442 or GRMZM2G013082 or GRMZM2G470442 or GRMZM2G070109 or GRMZM2G470442 or GRMZM2G350020 or GRMZM2G470442 or AC205536.3_FG003 or GRMZM2G470442 or GRMZM2G004161 or GRMZM2G470442 or GRMZM2G078373 or GRMZM2G470442 or AC210173.4_FG005 or GRMZM2G470442 or GRMZM2G012966 or GRMZM2G143235 or GRMZM2G103773 or GRMZM2G143235 or GRMZM2G140915 or GRMZM2G143235 or GRMZM2G058925 or GRMZM2G143235 or GRMZM2G015542 or GRMZM2G143235 or GRMZM2G013956 or GRMZM2G143235 or GRMZM2G431288 or GRMZM2G143235 or GRMZM2G013357 or GRMZM2G143235 or GRMZM2G057086 or GRMZM2G143235 or GRMZM2G012391 or GRMZM2G143235 or GRMZM2G167986 or GRMZM2G143235 or GRMZM2G013082 or GRMZM2G143235 or GRMZM2G070109 or GRMZM2G143235 or GRMZM2G350020 or GRMZM2G143235 or AC205536.3_FG003 or GRMZM2G143235 or GRMZM2G004161 or GRMZM2G143235 or GRMZM2G078373 or GRMZM2G143235 or AC210173.4_FG005 or GRMZM2G143235 or GRMZM2G012966 or GRMZM2G103773 or GRMZM2G140915 or GRMZM2G103773 or GRMZM2G058925 or GRMZM2G103773 or GRMZM2G015542 or GRMZM2G103773 or GRMZM2G013956 or GRMZM2G103773 or GRMZM2G431288 or GRMZM2G103773 or GRMZM2G013357 or GRMZM2G103773 or GRMZM2G057086 or GRMZM2G103773 or GRMZM2G012391 or GRMZM2G103773 or GRMZM2G167986 or GRMZM2G103773 or GRMZM2G013082 or GRMZM2G103773 or GRMZM2G070109 or GRMZM2G103773 or GRMZM2G350020 or GRMZM2G103773 or AC205536.3_FG003 or GRMZM2G103773 or GRMZM2G004161 or GRMZM2G103773 or GRMZM2G078373 or GRMZM2G103773 or AC210173.4_FG005 or GRMZM2G103773 or GRMZM2G012966 or GRMZM2G140915 or GRMZM2G058925 or GRMZM2G140915 or GRMZM2G015542 or GRMZM2G140915 or GRMZM2G013956 or GRMZM2G140915 or GRMZM2G431288 or GRMZM2G140915 or GRMZM2G013357 or GRMZM2G140915 or GRMZM2G057086 or GRMZM2G140915 or GRMZM2G012391 or GRMZM2G140915 or GRMZM2G167986 or GRMZM2G140915 or GRMZM2G013082 or GRMZM2G140915 or GRMZM2G070109 or GRMZM2G140915 or GRMZM2G350020 or GRMZM2G140915 or AC205536.3_FG003 or GRMZM2G140915 or GRMZM2G004161 or GRMZM2G140915 or GRMZM2G078373 or GRMZM2G140915 or AC210173.4_FG005 or GRMZM2G140915 or GRMZM2G012966 or GRMZM2G058925 or GRMZM2G015542 or GRMZM2G058925 or GRMZM2G013956 or GRMZM2G058925 or GRMZM2G431288 or GRMZM2G058925 or GRMZM2G013357 or GRMZM2G058925 or GRMZM2G057086 or GRMZM2G058925 or GRMZM2G012391 or GRMZM2G058925 or GRMZM2G167986 or GRMZM2G058925 or GRMZM2G013082 or GRMZM2G058925 or GRMZM2G070109 or GRMZM2G058925 or GRMZM2G350020 or GRMZM2G058925 or AC205536.3_FG003 or GRMZM2G058925 or GRMZM2G004161 or GRMZM2G058925 or GRMZM2G078373 or GRMZM2G058925 or AC210173.4_FG005 or GRMZM2G058925 or GRMZM2G012966 or GRMZM2G015542 or GRMZM2G013956 or GRMZM2G015542 or GRMZM2G431288 or GRMZM2G015542 or GRMZM2G013357 or GRMZM2G015542 or GRMZM2G057086 or GRMZM2G015542 or GRMZM2G012391 or GRMZM2G015542 or GRMZM2G167986 or GRMZM2G015542 or GRMZM2G013082 or GRMZM2G015542 or GRMZM2G070109 or GRMZM2G015542 or GRMZM2G350020 or GRMZM2G015542 or AC205536.3_FG003 or GRMZM2G015542 or GRMZM2G004161 or GRMZM2G015542 or GRMZM2G078373 or GRMZM2G015542 or AC210173.4_FG005 or GRMZM2G015542 or GRMZM2G012966 or GRMZM2G013956 or GRMZM2G431288 or GRMZM2G013956 or GRMZM2G013357 or GRMZM2G013956 or GRMZM2G057086 or GRMZM2G013956 or GRMZM2G012391 or GRMZM2G013956 or GRMZM2G167986 or GRMZM2G013956 or GRMZM2G013082 or GRMZM2G013956 or GRMZM2G070109 or GRMZM2G013956 or GRMZM2G350020 or GRMZM2G013956 or AC205536.3_FG003 or GRMZM2G013956 or GRMZM2G004161 or GRMZM2G013956 or GRMZM2G078373 or GRMZM2G013956 or AC210173.4_FG005 or GRMZM2G013956 or GRMZM2G012966 or GRMZM2G431288 or GRMZM2G013357 or GRMZM2G431288 or GRMZM2G057086 or GRMZM2G431288 or GRMZM2G012391 or GRMZM2G431288 or GRMZM2G167986 or GRMZM2G431288 or GRMZM2G013082 or GRMZM2G431288 or GRMZM2G070109 or GRMZM2G431288 or GRMZM2G350020 or GRMZM2G431288 or AC205536.3_FG003 or GRMZM2G431288 or GRMZM2G004161 or GRMZM2G431288 or GRMZM2G078373 or GRMZM2G431288 or AC210173.4_FG005 or GRMZM2G431288 or GRMZM2G012966 or GRMZM2G013357 or GRMZM2G057086 or GRMZM2G013357 or GRMZM2G012391 or GRMZM2G013357 or GRMZM2G167986 or GRMZM2G013357 or GRMZM2G013082 or GRMZM2G013357 or GRMZM2G070109 or GRMZM2G013357 or GRMZM2G350020 or GRMZM2G013357 or AC205536.3_FG003 or GRMZM2G013357 or GRMZM2G004161 or GRMZM2G013357 or GRMZM2G078373 or GRMZM2G013357 or AC210173.4_FG005 or GRMZM2G013357 or GRMZM2G012966 or GRMZM2G057086 or GRMZM2G012391 or GRMZM2G057086 or GRMZM2G167986 or GRMZM2G057086 or GRMZM2G013082 or GRMZM2G057086 or GRMZM2G070109 or GRMZM2G057086 or GRMZM2G350020 or GRMZM2G057086 or AC205536.3_FG003 or GRMZM2G057086 or GRMZM2G004161 or GRMZM2G057086 or GRMZM2G078373 or GRMZM2G057086 or AC210173.4_FG005 or GRMZM2G057086 or GRMZM2G012966 or GRMZM2G012391 or GRMZM2G167986 or GRMZM2G012391 or GRMZM2G013082 or GRMZM2G012391 or GRMZM2G070109 or GRMZM2G012391 or GRMZM2G350020 or GRMZM2G012391 or AC205536.3_FG003 or GRMZM2G012391 or GRMZM2G004161 or GRMZM2G012391 or GRMZM2G078373 or GRMZM2G012391 or AC210173.4_FG005 or GRMZM2G012391 or GRMZM2G012966 or GRMZM2G167986 or GRMZM2G013082 or GRMZM2G167986 or GRMZM2G070109 or GRMZM2G167986 or GRMZM2G350020 or GRMZM2G167986 or AC205536.3_FG003 or GRMZM2G167986 or GRMZM2G004161 or GRMZM2G167986 or GRMZM2G078373 or GRMZM2G167986 or AC210173.4_FG005 or GRMZM2G167986 or GRMZM2G012966 or GRMZM2G013082 or GRMZM2G070109 or GRMZM2G013082 or GRMZM2G350020 or GRMZM2G013082 or AC205536.3_FG003 or GRMZM2G013082 or GRMZM2G004161 or GRMZM2G013082 or GRMZM2G078373 or GRMZM2G013082 or AC210173.4_FG005 or GRMZM2G013082 or GRMZM2G012966 or GRMZM2G070109 or GRMZM2G350020 or GRMZM2G070109 or AC205536.3_FG003 or GRMZM2G070109 or GRMZM2G004161 or GRMZM2G070109 or GRMZM2G078373 or GRMZM2G070109 or AC210173.4_FG005 or GRMZM2G070109 or GRMZM2G012966 or GRMZM2G350020 or AC205536.3_FG003 or GRMZM2G350020 or GRMZM2G004161 or GRMZM2G350020 or GRMZM2G078373 or GRMZM2G350020 or AC210173.4_FG005 or GRMZM2G350020 or GRMZM2G012966 or AC205536.3_FG003 or GRMZM2G004161 or AC205536.3_FG003 or GRMZM2G078373 or AC205536.3_FG003 or AC210173.4_FG005 or AC205536.3_FG003 or GRMZM2G012966 or GRMZM2G004161 or GRMZM2G078373 or GRMZM2G004161 or AC210173.4_FG005 or GRMZM2G004161 or GRMZM2G012966 or GRMZM2G078373 or AC210173.4_FG005 or GRMZM2G078373 or GRMZM2G012966 or AC210173.4_FG005 or GRMZM2G012966 or GRMZM5G849107 | -
alpha-carotene,NADH oxygen 3-oxidoreductase | NADH + H+ + Oxygen + Alpha-Carotene → H2O + NAD + Zeinoxanthin | q | - | GRMZM2G454425 | -
Zeinoxanthin,hydrogen-donor oxygen oxidoreductase (3'-hydroxylating) | Oxygen + Donor-H2 + Zeinoxanthin → H2O + Acceptor + Lutein | q | - | GRMZM2G143202 | -
zeta-Carotene, hydrogen-donor oxygen oxidoreductase (rev) | 2 H2O + Acceptor + All-Trans-Neurosporene → Oxygen + Donor-H2 + All-Trans-Zeta-Carotene | q | - | GRMZM2G454952 | -
zeta-Carotene, hydrogen-donor oxygen oxidoreductase (fwd) | Oxygen + Donor-H2 + All-Trans-Zeta-Carotene → 2 H2O + Acceptor + All-Trans-Neurosporene | q | - | GRMZM2G454952 | -
Neurosporene, hydrogen-donor oxygen oxidoreductase (rev) | Lycopene + 2 H2O + Acceptor → Oxygen + Donor-H2 + All-Trans-Neurosporene | q | - | GRMZM2G454952 | -
Neurosporene, hydrogen-donor oxygen oxidoreductase (fwd) | Oxygen + Donor-H2 + All-Trans-Neurosporene → Lycopene + 2 H2O + Acceptor | q | - | GRMZM2G454952 | -
carotenoid psi-end group lyase (decyclizing) | Lycopene → Delta-Carotene | q | - | GRMZM2G012966 | -
carotenoid psi-end group lyase (decyclizing) | Delta-Carotene → Epsilon-Carotene | q | - | GRMZM2G012966 | -
7,9,7',9'-tetracis-lycopene cis-trans-isomerase | Lycopene → 7,9,7',9'-Tetracis-Lycopene | q | - | - | -
(fwd) | 5-Deoxystrigol → Strigol | compartment p | - | GRMZM2G382534 or GRMZM2G090051 or GRMZM2G382534 or GRMZM2G025222 or GRMZM2G090051 or GRMZM2G025222 | -
(rev) | Strigol → 5-Deoxystrigol | compartment p | - | GRMZM2G382534 or GRMZM2G090051 or GRMZM2G382534 or GRMZM2G025222 or GRMZM2G090051 or GRMZM2G025222 | -

Subsystem: Carotenoid biosynthesis